Path2Models BMID000000141422: Steroid hormone biosynthesis
Organism: Acidovorax ebreus (strain TPSY)
3 reactions and 1 gene.
The model assigns no subsystems; reactions are grouped by the KEGG pathway of their KEGG reaction, so a group may be only a fragment of its pathway. Arrows are two-way because the pipeline did not curate directions.

1. 17alpha-Hydroxypregnenolone:NAD+ 3-oxidoreductase, EC 1.1.1.145, 5.3.3.1
   H(+) + NADH(2-) + 17alpha-hydroxyprogesterone <=> 17alpha-hydroxypregnenolone + NAD(+)  (intracellular)
   Genes: Dtpsy_2390
   KEGG R03327

2. 3beta-Hydroxyandrost-5-en-17-one:NAD+ 3-oxidoreductase/delta5-delta-4 isomerase, EC 1.1.1.145, 5.3.3.1
   H(+) + NADH(2-) + androstenedione <=> dehydroepiandrosterone + NAD(+)  (intracellular)
   Genes: Dtpsy_2390
   KEGG R01837

3. Pregnenolone:NAD+ 3-oxidoreductase, EC 1.1.1.145, 1.1.1.51, 5.3.3.1
   H(+) + NADH(2-) + progesterone <=> pregnenolone + NAD(+)  (intracellular)
   Genes: Dtpsy_2390
   KEGG R02216